Lysine metabolism in an organism or community that the file does not name
Subsystem of P3_A10 (Mvgnu/glyclact), a genome-scale metabolic model of an organism or community that the file does not name. It holds 3 reactions and 1 gene.
The model file names no subsystems; reactions are grouped by the subsystem or pathway that their identifiers have in BiGG, VMH, KEGG or MetaCyc, so a group may be only a fragment of its pathway.

1. Lysine racemase, EC 5.1.1.5, 5.1.1.9
   L-Lysine <=> D-Lysine  (cytosol)

2. D Amino acid dehydrogenase
   FAD + H2O + D-Lysine => 6-Amino-2-oxohexanoate + FADH2 + Ammonium  (cytosol)
   Genes: HBJIPAMK_04948

3. D Lysinepyruvate aminotransferase
   D-Lysine + Pyruvate <=> 6-Amino-2-oxohexanoate + D-Alanine  (cytosol)